AGORA2 Klebsiella pneumoniae UHKPC48: Drug metabolism
Organism: Klebsiella pneumoniae UHKPC48
13 reactions and 4 genes.
Reactions are grouped by the subsystem they have in other AGORA2 strains.

1. 5-aminosalicylic acid acetylation
   5-Aminosalicylic Acid (Mesalamine) + Acetyl-CoA → N-Acetyl-5-Aminosalicylic Acid + CoA  (cytoplasm)
   Genes: 1284801.3.322_48.peg

2. Glycerone Phosphate Phosphohydrolase (Fostamatinib), periplasmatic
   O2 [periplasm] + R788 (Fostamatinib) [periplasm] → CO2 [periplasm] + H+ [cytoplasm] + phosphate [cytoplasm] + R406 [periplasm]

3. Chloramphenicol Microbiota nitroreduction, periplasmatic
   Chloramphenicol [periplasm] + H+ [cytoplasm] + NADPH [cytoplasm] ⇌ H2O [cytoplasm] + NADP+ [cytoplasm] + Nitrosochloramphenicol [periplasm]

4. Cytochrome Cbb3 oxidase (Ubiquinol), periplasmatic
   4 H+ [cytoplasm] + 0.5 O2 [cytoplasm] + Ubiquinol-8 [cytoplasm] → H2O [cytoplasm] + 4 H+ [periplasm] + Ubiquinone-8 [cytoplasm]

5. Clonazepam Microbiota nitroreduction, periplasmatic
   Clonazepam [periplasm] + 3 H+ [cytoplasm] + 3 NADPH [cytoplasm] ⇌ 7-Aminoclonazepam [periplasm] + 2 H2O [cytoplasm] + 3 NADP+ [cytoplasm]

6. Cytosine Deaminase (5-Fluorocytosine)
   5-Fluorocytosine + H2O + H+ → 5-Fluorouracil + Ammonium  (cytoplasm)
   Genes: 1284801.3.1066.peg or 1284801.3.3556.peg or 1284801.3.5310.peg

7. H+/K+ Gastric/Non-Gastric P-ATPase And ABC ATPase, periplasmatic, EC 3.6.3.10, 3.6.3.12
   ATP [cytoplasm] + H2O [cytoplasm] + potassium [periplasm] → ADP [cytoplasm] + H+ [periplasm] + potassium [cytoplasm] + phosphate [cytoplasm]

8. 5-aminosalicylic acid acetylation
   Acetyl-CoA + Isoniazid ⇌ N-Acetylisoniazid + CoA  (cytoplasm)
   Genes: 1284801.3.322_48.peg

9. Beta-2-1 fructan degradation, extracellular, periplasmatic
   2 H2O + Kestose (2 fru, 1 glc inulin-type fructo-oligosaccharide) → 2 D-Fructose + D-glucose  (periplasm)

10. Beta-2-1 fructan degradation, extracellular, periplasmatic
   4 H2O + Kestopentaose (4 fru, 1 glc inulin-type fructo-oligosaccharide) → 4 D-Fructose + D-glucose  (periplasm)

11. Beta-2-1 fructan degradation, extracellular, periplasmatic
   3 H2O + Kestotetraose (3 fru, 1 glc inulin-type fructo-oligosaccharide) → 3 D-Fructose + D-glucose  (periplasm)

12. Nitrazepam Microbiota nitroreduction, periplasmatic
   3 H+ [periplasm] + 3 NADPH [cytoplasm] + Nitrazepam, Benzalin, Neozepam [periplasm] ⇌ 7-Amino Nitrozepam [periplasm] + 2 H2O [periplasm] + 3 NADP+ [cytoplasm]

13. NAD(P) transhydrogenase, periplasmatic, EC 1.6.1.1
   2 H+ [periplasm] + NADH [cytoplasm] + NADP+ [cytoplasm] → 2 H+ [cytoplasm] + NAD+ [cytoplasm] + NADPH [cytoplasm]